# Metabolic pathways - Streptomyces chartreusis (part 2 of 9)
KEGG pathway scha01100
Organism: Streptomyces chartreusis (Prokaryotes > Bacteria > Actinomycetota > Streptomyces)
Genes are placed on KEGG's reference pathway by orthology. The organism may not use every step.

## Lysine biosynthesis, succinyl-DAP pathway, aspartate => lysine (module M00016, complete in this genome)
2. 4-Phospho-L-aspartate <=> L-Aspartate 4-semialdehyde. L-Aspartate 4-semialdehyde + Orthophosphate + NADP+ <=> 4-Phospho-L-aspartate + NADPH + H+ (R02291, EC 1.2.1.11). Catalysed by aspartate-semialdehyde dehydrogenase: CP983_19775, CP983_28245.
3. L-Aspartate 4-semialdehyde <=> (2S,4S)-4-Hydroxy-2,3,4,5-tetrahydrodipicolinate. L-Aspartate 4-semialdehyde + Pyruvate <=> (2S,4S)-4-Hydroxy-2,3,4,5-tetrahydrodipicolinate + H2O (R10147, EC 4.3.3.7). Catalysed by 4-hydroxy-tetrahydrodipicolinate synthase: dapA (CP983_11860), CP983_29150, dapA (CP983_33050), CP983_33205.
4. (2S,4S)-4-Hydroxy-2,3,4,5-tetrahydrodipicolinate <=> 2,3,4,5-Tetrahydrodipicolinate. 2,3,4,5-Tetrahydrodipicolinate + NAD+ + H2O <=> (2S,4S)-4-Hydroxy-2,3,4,5-tetrahydrodipicolinate + NADH + H+ (R04198, EC 1.17.1.8). Catalysed by 4-hydroxy-tetrahydrodipicolinate reductase: CP983_11885. Alternatively: 2,3,4,5-Tetrahydrodipicolinate + NADP+ + H2O <=> (2S,4S)-4-Hydroxy-2,3,4,5-tetrahydrodipicolinate + NADPH + H+ (R04199, EC 1.17.1.8). Catalysed by 4-hydroxy-tetrahydrodipicolinate reductase: CP983_11885.
5. 2,3,4,5-Tetrahydrodipicolinate <=> N-Succinyl-2-L-amino-6-oxoheptanedioate. Succinyl-CoA + 2,3,4,5-Tetrahydrodipicolinate + H2O <=> CoA + N-Succinyl-2-L-amino-6-oxoheptanedioate (R04365, EC 2.3.1.117). Catalysed by 2,3,4,5-tetrahydropyridine-2,6-dicarboxylate N-succinyltransferase: dapD (CP983_33030).
6. N-Succinyl-2-L-amino-6-oxoheptanedioate <=> N-Succinyl-LL-2,6-diaminoheptanedioate. N-Succinyl-LL-2,6-diaminoheptanedioate + 2-Oxoglutarate <=> N-Succinyl-2-L-amino-6-oxoheptanedioate + L-Glutamate (R04475, EC 2.6.1.17). Catalysed by acetylornithine/N-succinyldiaminopimelate aminotransferase: CP983_35245; N-succinyldiaminopimelate aminotransferase: dapC (CP983_20080).
7. N-Succinyl-LL-2,6-diaminoheptanedioate <=> LL-2,6-Diaminoheptanedioate. N-Succinyl-LL-2,6-diaminoheptanedioate + H2O <=> Succinate + LL-2,6-Diaminoheptanedioate (R02734, EC 3.5.1.18). Catalysed by succinyl-diaminopimelate desuccinylase: CP983_15060, CP983_39730, CP983_40260.
8. LL-2,6-Diaminoheptanedioate <=> meso-2,6-Diaminoheptanedioate (R02735, EC 5.1.1.7). Catalysed by diaminopimelate epimerase: CP983_11585.
9. meso-2,6-Diaminoheptanedioate <=> L-Lysine. meso-2,6-Diaminoheptanedioate <=> L-Lysine + CO2 (R00451, EC 4.1.1.20). Catalysed by diaminopimelate decarboxylase: CP983_02790, lysA (CP983_13990), CP983_24460, CP983_25850, lysA (CP983_36445), CP983_38745.

## Cobalamin biosynthesis, cobyrinate a,c-diamide => cobalamin (module M00122, complete in this genome)
1. Cob(II)yrinate a,c diamide <=> Adenosyl cobyrinate a,c diamide. 2 ATP + 2 Cob(II)yrinate a,c diamide + [Reduced NADPH---hemoprotein reductase] <=> 2 Triphosphate + 2 Adenosyl cobyrinate a,c diamide + [Oxidized NADPH---hemoprotein reductase] (R12184, EC 2.5.1.17). Catalysed by cob(I)alamin adenosyltransferase: CP983_13850; cob(I)alamin adenosyltransferase: cobO (CP983_33485).
2. Adenosyl cobyrinate a,c diamide <=> Adenosyl cobyrinate hexaamide. Adenosyl cobyrinate a,c diamide + 4 L-Glutamine + 4 ATP + 4 H2O <=> Adenosyl cobyrinate hexaamide + 4 L-Glutamate + 4 Orthophosphate + 4 ADP (R05225, EC 6.3.5.10). Catalysed by adenosylcobyric acid synthase: CP983_33500.
3. Adenosyl cobyrinate hexaamide <=> Adenosyl cobinamide. ATP + Adenosyl cobyrinate hexaamide + (R)-1-Aminopropan-2-ol <=> ADP + Orthophosphate + Adenosyl cobinamide (R07302, EC 6.3.1.10). Catalysed by adenosylcobinamide-phosphate synthase: CP983_33505.
4. Adenosyl cobinamide <=> Adenosyl cobinamide phosphate. Adenosyl cobinamide + ATP <=> Adenosyl cobinamide phosphate + ADP (R05221, EC 2.7.1.156). Catalysed by adenosylcobinamide kinase / adenosylcobinamide-phosphate guanylyltransferase: CP983_31410. Alternatively: Adenosyl cobinamide + GTP <=> Adenosyl cobinamide phosphate + GDP (R06558, EC 2.7.1.156). Catalysed by adenosylcobinamide kinase / adenosylcobinamide-phosphate guanylyltransferase: CP983_31410.
Alternative to steps 3-4: Adenosyl cobyrinate hexaamide <=> Adenosyl cobinamide phosphate. Adenosyl cobyrinate hexaamide + D-1-Aminopropan-2-ol O-phosphate + ATP <=> Adenosyl cobinamide phosphate + ADP + Orthophosphate (R06529, EC 6.3.1.10). Catalysed by adenosylcobinamide-phosphate synthase: CP983_33505.
5. Adenosyl cobinamide phosphate <=> Adenosine-GDP-cobinamide. Adenosyl cobinamide phosphate + GTP <=> Adenosine-GDP-cobinamide + Diphosphate (R05222, EC 2.7.7.62). Catalysed by adenosylcobinamide kinase / adenosylcobinamide-phosphate guanylyltransferase: CP983_31410.
6. New starting compound: Dimethylbenzimidazole <=> N1-(5-Phospho-alpha-D-ribosyl)-5,6-dimethylbenzimidazole. Nicotinate D-ribonucleotide + Dimethylbenzimidazole <=> Nicotinate + N1-(5-Phospho-alpha-D-ribosyl)-5,6-dimethylbenzimidazole + H+ (R04148, EC 2.4.2.21). Catalysed by nicotinate-nucleotide--dimethylbenzimidazole phosphoribosyltransferase: cobT (CP983_31400), cobT (CP983_35365).
7. N1-(5-Phospho-alpha-D-ribosyl)-5,6-dimethylbenzimidazole <=> alpha-Ribazole. N1-(5-Phospho-alpha-D-ribosyl)-5,6-dimethylbenzimidazole + H2O <=> alpha-Ribazole + Orthophosphate (R04594, EC 3.1.3.73). Catalysed by ribonuclease H / adenosylcobalamin/alpha-ribazole phosphatase: CP983_30635.
8. Adenosine-GDP-cobinamide + alpha-Ribazole <=> Cobamide coenzyme. Cobamide coenzyme + GMP <=> Adenosine-GDP-cobinamide + alpha-Ribazole (R05223, EC 2.7.8.26). Catalysed by adenosylcobinamide-GDP ribazoletransferase: CP983_31385.

## Gluconeogenesis, oxaloacetate => fructose-6P (module M00003, complete in this genome)
1. Oxaloacetate <=> Phosphoenolpyruvate. GTP + Oxaloacetate <=> GDP + Phosphoenolpyruvate + CO2 (R00431, EC 4.1.1.32). Catalysed by phosphoenolpyruvate carboxykinase (GTP): CP983_15735. Alternatively: ITP + Oxaloacetate <=> IDP + Phosphoenolpyruvate + CO2 (R00726, EC 4.1.1.32). Catalysed by phosphoenolpyruvate carboxykinase (GTP): CP983_15735.
2. Phosphoenolpyruvate <=> 2-Phospho-D-glycerate. Reaction R00658 (CP983_25690), as in step 9 of module M00001.
3. 2-Phospho-D-glycerate <=> 3-Phospho-D-glycerate. Reaction R01518 (CP983_23215), as in step 8 of module M00001.
4. 3-Phospho-D-glycerate <=> 3-Phospho-D-glyceroyl phosphate. Reaction R01512 (CP983_32800), as in step 7 of module M00001.
5. 3-Phospho-D-glyceroyl phosphate <=> D-Glyceraldehyde 3-phosphate. Reaction R01061 (gap, CP983_39970), as in step 6 of module M00001.
6. D-Glyceraldehyde 3-phosphate <=> Glycerone phosphate. Reaction R01015 (CP983_32805), as in step 5 of module M00001.
7. Glycerone phosphate + D-Glyceraldehyde 3-phosphate <=> D-Fructose 1,6-bisphosphate. Reaction R01068 (CP983_20045, CP983_38860), as in step 4 of module M00001.
8. D-Fructose 1,6-bisphosphate <=> D-Fructose 6-phosphate. D-Fructose 1,6-bisphosphate + H2O <=> D-Fructose 6-phosphate + Orthophosphate (R00762, EC 3.1.3.11). Catalysed by fructose-1,6-bisphosphatase II: glpX (CP983_15390).

## C5 isoprenoid biosynthesis, non-mevalonate pathway (module M00096, complete in this genome)
1. D-Glyceraldehyde 3-phosphate + Pyruvate <=> 1-Deoxy-D-xylulose 5-phosphate. Pyruvate + D-Glyceraldehyde 3-phosphate <=> 1-Deoxy-D-xylulose 5-phosphate + CO2 (R05636, EC 2.2.1.7). Catalysed by 1-deoxy-D-xylulose-5-phosphate synthase: dxs (CP983_06395), dxs (CP983_10430).
2. 1-Deoxy-D-xylulose 5-phosphate <=> 2-C-Methyl-D-erythritol 4-phosphate. 2-C-Methyl-D-erythritol 4-phosphate + NADP+ <=> 1-Deoxy-D-xylulose 5-phosphate + NADPH + H+ (R05688, EC 1.1.1.267). Catalysed by 1-deoxy-D-xylulose-5-phosphate reductoisomerase: CP983_12250.
3. 2-C-Methyl-D-erythritol 4-phosphate <=> 4-(Cytidine 5'-diphospho)-2-C-methyl-D-erythritol. 2-C-Methyl-D-erythritol 4-phosphate + CTP <=> 4-(Cytidine 5'-diphospho)-2-C-methyl-D-erythritol + Diphosphate (R05633, EC 2.7.7.60). Catalysed by 2-C-methyl-D-erythritol 4-phosphate cytidylyltransferase: CP983_23265.
4. 4-(Cytidine 5'-diphospho)-2-C-methyl-D-erythritol <=> 2-Phospho-4-(cytidine 5'-diphospho)-2-C-methyl-D-erythritol. 4-(Cytidine 5'-diphospho)-2-C-methyl-D-erythritol + ATP <=> 2-Phospho-4-(cytidine 5'-diphospho)-2-C-methyl-D-erythritol + ADP (R05634, EC 2.7.1.148). Catalysed by 4-diphosphocytidyl-2-C-methyl-D-erythritol kinase: CP983_25385.
5. 2-Phospho-4-(cytidine 5'-diphospho)-2-C-methyl-D-erythritol <=> 2-C-Methyl-D-erythritol 2,4-cyclodiphosphate. 2-Phospho-4-(cytidine 5'-diphospho)-2-C-methyl-D-erythritol <=> 2-C-Methyl-D-erythritol 2,4-cyclodiphosphate + CMP (R05637, EC 4.6.1.12). Catalysed by 2-C-methyl-D-erythritol 2,4-cyclodiphosphate synthase: CP983_23270.
6. 2-C-Methyl-D-erythritol 2,4-cyclodiphosphate <=> 1-Hydroxy-2-methyl-2-butenyl 4-diphosphate. 2-C-Methyl-D-erythritol 2,4-cyclodiphosphate + 2 Reduced ferredoxin <=> 1-Hydroxy-2-methyl-2-butenyl 4-diphosphate + H2O + 2 Oxidized ferredoxin (R08689, EC 1.17.7.1). Catalysed by (E)-4-hydroxy-3-methylbut-2-enyl-diphosphate synthase: CP983_06400, CP983_12240. Alternatively: 1-Hydroxy-2-methyl-2-butenyl 4-diphosphate + H2O + Oxidized flavodoxin <=> 2-C-Methyl-D-erythritol 2,4-cyclodiphosphate + Reduced flavodoxin (R10859, EC 1.17.7.3). Catalysed by (E)-4-hydroxy-3-methylbut-2-enyl-diphosphate synthase: CP983_06400, CP983_12240.
7. 1-Hydroxy-2-methyl-2-butenyl 4-diphosphate <=> Isopentenyl diphosphate. 1-Hydroxy-2-methyl-2-butenyl 4-diphosphate + 2 Reduced ferredoxin + 2 H+ <=> Isopentenyl diphosphate + 2 Oxidized ferredoxin + H2O (R05884, EC 1.17.7.4). Catalysed by 4-hydroxy-3-methylbut-2-en-1-yl diphosphate reductase: CP983_15365.
8. Isopentenyl diphosphate <=> Dimethylallyl diphosphate (R01123, EC 5.3.3.2). Catalysed by isopentenyl-diphosphate Delta-isomerase: CP983_06485.

## Heme biosynthesis, bacteria, glutamyl-tRNA => coproporphyrin III => heme (module M00926, complete in this genome)
1. L-Glutamyl-tRNA(Glu) <=> (S)-4-Amino-5-oxopentanoate. Reaction R04109 (CP983_18605), as in step 2 of module M00121.
2. (S)-4-Amino-5-oxopentanoate <=> 5-Aminolevulinate. Reaction R02272 (CP983_11145, hemL), as in step 3 of module M00121.
3. 5-Aminolevulinate <=> Porphobilinogen. Reaction R00036 (hemB), as in step 4 of module M00121.
4. Porphobilinogen <=> Hydroxymethylbilane. Reaction R00084 (CP983_18600, hemC), as in step 5 of module M00121.
5. Hydroxymethylbilane <=> Uroporphyrinogen III. Reaction R03165 (CP983_26470, CP983_18595), as in step 6 of module M00121.
6. Uroporphyrinogen III <=> Coproporphyrinogen III. Reaction R03197 (hemE), as in step 7 of module M00121.
7. Coproporphyrinogen III <=> Coproporphyrin III. Coproporphyrinogen III + 3 Oxygen <=> Coproporphyrin III + 3 Hydrogen peroxide (R04178, EC 1.3.3.15). Catalysed by protoporphyrinogen/coproporphyrinogen III oxidase: hemG.
8. Coproporphyrin III <=> Fe-coproporphyrin III. Fe-coproporphyrin III + 2 H+ <=> Coproporphyrin III + Fe2+ (R11329, EC 4.99.1.9). Catalysed by protoporphyrin/coproporphyrin ferrochelatase: CP983_11295.
9. Fe-coproporphyrin III <=> Heme. Fe-coproporphyrin III + 2 Hydrogen peroxide <=> Heme + 2 CO2 + 4 H2O (R11522, EC 1.3.98.5). Catalysed by hydrogen peroxide-dependent heme synthase: CP983_10310.

## Deoxyribonucleotide biosynthesis, ADP/GDP/CDP/UDP => dATP/dGTP/dCTP/dUTP (module M00053, complete in this genome)
1. ADP <=> dADP. dADP + Thioredoxin disulfide + H2O <=> Thioredoxin + ADP (R02017, EC 1.17.4.1). Catalysed by ribonucleoside-diphosphate reductase alpha chain: CP983_11525, CP983_14545; ribonucleoside-diphosphate reductase beta chain: CP983_14550.
2. dADP <=> dATP. ATP + dADP <=> ADP + dATP (R01137, EC 2.7.4.6). Catalysed by nucleoside-diphosphate kinase: CP983_28520.
3. New starting compound: GDP <=> dGDP. dGDP + Thioredoxin disulfide + H2O <=> GDP + Thioredoxin (R02019, EC 1.17.4.1). Catalysed by ribonucleoside-diphosphate reductase alpha chain: CP983_11525, CP983_14545; ribonucleoside-diphosphate reductase beta chain: CP983_14550.
4. dGDP <=> dGTP. ATP + dGDP <=> ADP + dGTP (R01857, EC 2.7.4.6). Catalysed by nucleoside-diphosphate kinase: CP983_28520.
5. New starting compound: CDP <=> dCDP. dCDP + Thioredoxin disulfide + H2O <=> Thioredoxin + CDP (R02024, EC 1.17.4.1). Catalysed by ribonucleoside-diphosphate reductase alpha chain: CP983_11525, CP983_14545; ribonucleoside-diphosphate reductase beta chain: CP983_14550.
6. dCDP <=> dCTP. ATP + dCDP <=> ADP + dCTP (R02326, EC 2.7.4.6). Catalysed by nucleoside-diphosphate kinase: CP983_28520.
7. New starting compound: UDP <=> dUDP. dUDP + Thioredoxin disulfide + H2O <=> Thioredoxin + UDP (R02018, EC 1.17.4.1). Catalysed by ribonucleoside-diphosphate reductase alpha chain: CP983_11525, CP983_14545; ribonucleoside-diphosphate reductase beta chain: CP983_14550.
8. dUDP <=> dUTP. ATP + dUDP <=> ADP + dUTP (R02331, EC 2.7.4.6). Catalysed by nucleoside-diphosphate kinase: CP983_28520.

## Siroheme biosynthesis, glutamyl-tRNA => siroheme (module M00846, complete in this genome)
1. L-Glutamyl-tRNA(Glu) <=> (S)-4-Amino-5-oxopentanoate. Reaction R04109 (CP983_18605), as in step 2 of module M00121.
2. (S)-4-Amino-5-oxopentanoate <=> 5-Aminolevulinate. Reaction R02272 (CP983_11145, hemL), as in step 3 of module M00121.
3. 5-Aminolevulinate <=> Porphobilinogen. Reaction R00036 (hemB), as in step 4 of module M00121.
4. Porphobilinogen <=> Hydroxymethylbilane. Reaction R00084 (CP983_18600, hemC), as in step 5 of module M00121.
5. Hydroxymethylbilane <=> Uroporphyrinogen III. Reaction R03165 (CP983_26470, CP983_18595), as in step 6 of module M00121.
6. Uroporphyrinogen III <=> Precorrin 2. 2 S-Adenosyl-L-methionine + Uroporphyrinogen III <=> 2 S-Adenosyl-L-homocysteine + Precorrin 2 (R03194, EC 2.1.1.107). Catalysed by uroporphyrin-III C-methyltransferase / precorrin-2 dehydrogenase / sirohydrochlorin ferrochelatase: cobA (CP983_35370); uroporphyrinogen III methyltransferase / synthase: CP983_18595.
7. Precorrin 2 <=> Sirohydrochlorin. Precorrin 2 + NAD+ <=> Sirohydrochlorin + NADH + H+ (R03947, EC 1.3.1.76). Catalysed by uroporphyrin-III C-methyltransferase / precorrin-2 dehydrogenase / sirohydrochlorin ferrochelatase: cobA.
8. Sirohydrochlorin <=> Siroheme. Siroheme + 2 H+ <=> Fe2+ + Sirohydrochlorin (R02864, EC 4.99.1.4). Catalysed by uroporphyrin-III C-methyltransferase / precorrin-2 dehydrogenase / sirohydrochlorin ferrochelatase: cobA.

## NAD biosynthesis, aspartate => quinolinate => NAD (module M00115, complete in this genome)
1. L-Aspartate <=> Iminoaspartate. L-Aspartate + Oxygen <=> Iminoaspartate + Hydrogen peroxide (R00481, EC 1.4.3.16). Catalysed by L-aspartate oxidase: CP983_18920. Alternatively: L-Aspartate + NAD+ <=> Iminoaspartate + NADH + H+ (R07410, EC 1.4.1.21). Catalysed by aspartate dehydrogenase: CP983_02320. Alternatively: L-Aspartate + NADP+ <=> Iminoaspartate + NADPH + H+ (R07407, EC 1.4.1.21). Catalysed by aspartate dehydrogenase: CP983_02320.
2. Iminoaspartate <=> Quinolinate. Quinolinate + 2 H2O + Orthophosphate <=> Iminoaspartate + Glycerone phosphate (R04292, EC 2.5.1.72). Catalysed by quinolinate synthase: nadA (CP983_31465).
3. Quinolinate <=> Nicotinate D-ribonucleotide. Nicotinate D-ribonucleotide + Diphosphate + CO2 <=> Quinolinate + 5-Phospho-alpha-D-ribose 1-diphosphate (R03348, EC 2.4.2.19). Catalysed by nicotinate-nucleotide pyrophosphorylase (carboxylating): CP983_18915.
4. Nicotinate D-ribonucleotide <=> Deamino-NAD+. ATP + Nicotinate D-ribonucleotide <=> Diphosphate + Deamino-NAD+ (R03005, EC 2.7.7.18). Catalysed by nicotinate-nucleotide adenylyltransferase: CP983_28760.
5. Deamino-NAD+ <=> NAD+. ATP + Deamino-NAD+ + L-Glutamine + H2O <=> AMP + Diphosphate + NAD+ + L-Glutamate (R00257, EC 6.3.5.1). Catalysed by NAD+ synthase (glutamine-hydrolysing): CP983_13455.

## UDP-MurNAc biosynthesis, Fru-6P => UDP-MurNAc (module M00995, complete in this genome)
1. D-Fructose 6-phosphate <=> D-Glucosamine 6-phosphate. L-Glutamine + D-Fructose 6-phosphate <=> L-Glutamate + D-Glucosamine 6-phosphate (R00768, EC 2.6.1.16). Catalysed by glutamine---fructose-6-phosphate transaminase (isomerizing): CP983_14470, glmS (CP983_17195), glmS (CP983_27350).
2. D-Glucosamine 6-phosphate <=> alpha-D-Glucosamine 1-phosphate. alpha-D-Glucosamine 1-phosphate <=> D-Glucosamine 6-phosphate (R02060, EC 5.4.2.10). Catalysed by phosphoglucosamine mutase: CP983_17220.
3. alpha-D-Glucosamine 1-phosphate <=> N-Acetyl-alpha-D-glucosamine 1-phosphate. Acetyl-CoA + alpha-D-Glucosamine 1-phosphate <=> CoA + N-Acetyl-alpha-D-glucosamine 1-phosphate (R05332, EC 2.3.1.157). Catalysed by bifunctional UDP-N-acetylglucosamine pyrophosphorylase / glucosamine-1-phosphate N-acetyltransferase: glmU (CP983_25515).
4. N-Acetyl-alpha-D-glucosamine 1-phosphate <=> UDP-N-acetyl-alpha-D-glucosamine. UTP + N-Acetyl-alpha-D-glucosamine 1-phosphate <=> Diphosphate + UDP-N-acetyl-alpha-D-glucosamine (R00416, EC 2.7.7.23). Catalysed by bifunctional UDP-N-acetylglucosamine pyrophosphorylase / glucosamine-1-phosphate N-acetyltransferase: glmU.
5. UDP-N-acetyl-alpha-D-glucosamine <=> UDP-N-acetyl-3-(1-carboxyvinyl)-D-glucosamine. Phosphoenolpyruvate + UDP-N-acetyl-alpha-D-glucosamine <=> UDP-N-acetyl-3-(1-carboxyvinyl)-D-glucosamine + Orthophosphate (R00660, EC 2.5.1.7). Catalysed by UDP-N-acetylglucosamine 1-carboxyvinyltransferase: CP983_10535, murA (CP983_26510).
6. UDP-N-acetyl-3-(1-carboxyvinyl)-D-glucosamine <=> UDP-N-acetylmuramate. UDP-N-acetylmuramate + NAD+ <=> UDP-N-acetyl-3-(1-carboxyvinyl)-D-glucosamine + NADH + H+ (R03191, EC 1.3.1.98). Catalysed by UDP-N-acetylmuramate dehydrogenase: CP983_17575. Alternatively: UDP-N-acetylmuramate + NADP+ <=> UDP-N-acetyl-3-(1-carboxyvinyl)-D-glucosamine + NADPH + H+ (R03192, EC 1.3.1.98). Catalysed by UDP-N-acetylmuramate dehydrogenase: CP983_17575.

## Ornithine biosynthesis, glutamate => ornithine (module M00028, complete in this genome)
1. L-Glutamate <=> N-Acetyl-L-glutamate. Acetyl-CoA + L-Glutamate <=> CoA + N-Acetyl-L-glutamate (R00259, EC 2.3.1.1). Catalysed by amino-acid N-acetyltransferase: CP983_18890; glutamate N-acetyltransferase / amino-acid N-acetyltransferase: argJ (CP983_35235); N-acetylglutamate synthase: CP983_15085.
2. N-Acetyl-L-glutamate <=> N-Acetyl-L-glutamate 5-phosphate. ATP + N-Acetyl-L-glutamate <=> ADP + N-Acetyl-L-glutamate 5-phosphate (R02649, EC 2.7.2.8). Catalysed by acetylglutamate kinase: argB (CP983_35240).
3. N-Acetyl-L-glutamate 5-phosphate <=> N-Acetyl-L-glutamate 5-semialdehyde. N-Acetyl-L-glutamate 5-semialdehyde + Orthophosphate + NADP+ <=> N-Acetyl-L-glutamate 5-phosphate + NADPH + H+ (R03443, EC 1.2.1.38). Catalysed by N-acetyl-gamma-glutamyl-phosphate reductase: CP983_35230.
4. N-Acetyl-L-glutamate 5-semialdehyde <=> N-Acetylornithine. N-Acetylornithine + 2-Oxoglutarate <=> N-Acetyl-L-glutamate 5-semialdehyde + L-Glutamate (R02283, EC 2.6.1.11). Catalysed by acetylornithine/N-succinyldiaminopimelate aminotransferase: CP983_35245.
5. N-Acetylornithine <=> L-Ornithine. N-Acetylornithine + H2O <=> Acetate + L-Ornithine (R00669, EC 3.5.1.16). Catalysed by acetylornithine deacetylase: CP983_18445. Alternatively: N-Acetylornithine + L-Glutamate <=> L-Ornithine + N-Acetyl-L-glutamate (R02282, EC 2.3.1.35). Catalysed by glutamate N-acetyltransferase / amino-acid N-acetyltransferase: argJ.

## Glyoxylate cycle (module M00012, complete in this genome)
1. Acetyl-CoA + Oxaloacetate <=> Citrate. Reaction R00351 (CP983_23920, CP983_27640), as in step 1 of module M00009.
2. Citrate <=> cis-Aconitate. Reaction R01325 (acnA), as in step 2 of module M00009.
3. cis-Aconitate <=> Isocitrate. Reaction R01900 (acnA), as in step 2 of module M00009.
4. Isocitrate <=> Glyoxylate. Isocitrate <=> Succinate + Glyoxylate (R00479, EC 4.1.3.1). Catalysed by isocitrate/methylisocitrate lyase: aceA (CP983_08500).
5. Acetyl-CoA + Glyoxylate <=> (S)-Malate. (S)-Malate + CoA <=> Acetyl-CoA + H2O + Glyoxylate (R00472, EC 2.3.3.9). Catalysed by malate synthase: CP983_08505, CP983_08770.
6. (S)-Malate <=> Oxaloacetate. Reaction R00342 (CP983_16720), as in step 10 of module M00009.

## Threonine biosynthesis, aspartate => homoserine => threonine (module M00018, complete in this genome)
1. L-Aspartate <=> 4-Phospho-L-aspartate. Reaction R00480 (CP983_19780), as in step 1 of module M00016.
2. 4-Phospho-L-aspartate <=> L-Aspartate 4-semialdehyde. Reaction R02291 (CP983_19775, CP983_28245), as in step 2 of module M00016.
3. L-Aspartate 4-semialdehyde <=> L-Homoserine. L-Homoserine + NAD+ <=> L-Aspartate 4-semialdehyde + NADH + H+ (R01773, EC 1.1.1.3). Catalysed by homoserine dehydrogenase: CP983_13985. Alternatively: L-Homoserine + NADP+ <=> L-Aspartate 4-semialdehyde + NADPH + H+ (R01775, EC 1.1.1.3). Catalysed by homoserine dehydrogenase: CP983_13985.
4. L-Homoserine <=> O-Phospho-L-homoserine. ATP + L-Homoserine <=> ADP + O-Phospho-L-homoserine (R01771, EC 2.7.1.39). Catalysed by homoserine kinase: CP983_13975.
5. O-Phospho-L-homoserine <=> L-Threonine. O-Phospho-L-homoserine + H2O <=> L-Threonine + Orthophosphate (R01466, EC 4.2.3.1). Catalysed by threonine synthase: CP983_13980, CP983_23510.

## Pyrimidine deoxyribonucleotide biosynthesis, UDP => dTTP (module M00938, complete in this genome)
1. UDP <=> dUDP. Reaction R02018 (CP983_11525, CP983_14545, CP983_14550), as in step 7 of module M00053.
2. dUDP <=> dUTP. Reaction R02331 (CP983_28520), as in step 8 of module M00053.
3. dUTP <=> dUMP. dUTP + H2O <=> dUMP + Diphosphate (R02100, EC 3.6.1.23). Catalysed by dUTP diphosphatase: CP983_11255.
4. dUMP <=> dTMP. 5,10-Methylenetetrahydrofolate + dUMP + NADPH + H+ <=> Tetrahydrofolate + dTMP + NADP+ (R06613, EC 2.1.1.148). Catalysed by thymidylate synthase (FAD): CP983_11865.
5. dTMP <=> dTDP. ATP + dTMP <=> ADP + dTDP (R02094, EC 2.7.4.9). Catalysed by dTMP kinase: CP983_19245.
6. dTDP <=> dTTP. ATP + dTDP <=> ADP + dTTP (R02093, EC 2.7.4.6). Catalysed by nucleoside-diphosphate kinase: CP983_28520.

## Menaquinone biosynthesis, futalosine pathway (module M00930, complete in this genome)
1. Chorismate <=> 3-[(1-Carboxyvinyl)oxy]benzoate. Chorismate <=> 3-[(1-Carboxyvinyl)oxy]benzoate + H2O (R10666, EC 4.2.1.151). Catalysed by chorismate dehydratase: CP983_18130.
2. 3-[(1-Carboxyvinyl)oxy]benzoate <=> 6-Amino-6-deoxyfutalosine. S-Adenosyl-L-methionine + 3-[(1-Carboxyvinyl)oxy]benzoate + H2O <=> 6-Amino-6-deoxyfutalosine + L-Methionine + HCO3- (R10667, EC 2.5.1.120). Catalysed by aminodeoxyfutalosine synthase: mqnE (CP983_18235).
3. 6-Amino-6-deoxyfutalosine <=> Futalosine. 6-Amino-6-deoxyfutalosine + H2O <=> Futalosine + Ammonia (R10695, EC 3.5.4.40). Catalysed by aminodeoxyfutalosine deaminase: CP983_12395.
4. Futalosine <=> Dehypoxanthine futalosine. Futalosine + H2O <=> Dehypoxanthine futalosine + Hypoxanthine (R08587, EC 3.2.2.26). Catalysed by futalosine hydrolase: CP983_23700.
5. Dehypoxanthine futalosine <=> Cyclic dehypoxanthine futalosine. Dehypoxanthine futalosine + S-Adenosyl-L-methionine <=> Cyclic dehypoxanthine futalosine + 5'-Deoxyadenosine + L-Methionine (R08588, EC 1.21.98.1). Catalysed by cyclic dehypoxanthinyl futalosine synthase: mqnC (CP983_18115).
6. Cyclic dehypoxanthine futalosine <=> 1,4-Dihydroxy-6-naphthoate. Cyclic dehypoxanthine futalosine <=> 1,4-Dihydroxy-6-naphthoate + Glycerone (R08589, EC 4.1.99.29). Catalysed by 5,8-dihydroxy-2-naphthoate synthase: CP983_23695.

## Ornithine-ammonia cycle (module M00978, complete in this genome)
1. Ammonia <=> L-Glutamine. ATP + L-Glutamate + Ammonia <=> ADP + Orthophosphate + L-Glutamine (R00253, EC 6.3.1.2). Catalysed by glutamine synthetase: CP983_05200, CP983_06160, CP983_31020, CP983_31200, glnA (CP983_31260), CP983_34985.
2. L-Glutamine <=> Carbamoyl phosphate. 2 ATP + L-Glutamine + HCO3- + H2O <=> 2 ADP + Orthophosphate + L-Glutamate + Carbamoyl phosphate (R00575, EC 6.3.5.5). Catalysed by carbamoyl-phosphate synthase large subunit: CP983_35780; carbamoyl-phosphate synthase small subunit: CP983_35775.
3. Carbamoyl phosphate <=> L-Citrulline. Carbamoyl phosphate + L-Ornithine <=> Orthophosphate + L-Citrulline (R01398, EC 2.1.3.3). Catalysed by ornithine carbamoyltransferase: argF (CP983_10725).
4. L-Citrulline <=> N-(L-Arginino)succinate. ATP + L-Citrulline + L-Aspartate <=> AMP + Diphosphate + N-(L-Arginino)succinate (R01954, EC 6.3.4.5). Catalysed by argininosuccinate synthase: CP983_10525.
5. N-(L-Arginino)succinate <=> L-Arginine. N-(L-Arginino)succinate <=> Fumarate + L-Arginine (R01086, EC 4.3.2.1). Catalysed by argininosuccinate lyase: argH (CP983_35285).
6. L-Arginine <=> CO2 + Ammonia. L-Arginine + 2 H2O <=> L-Ornithine + CO2 + 2 Ammonia (R13308, EC 3.5.3.27). Catalysed by arginine dihydrolase: CP983_20570, CP983_37255.

## Guanine ribonucleotide biosynthesis, IMP => GDP,GTP (module M00050, complete in this genome)
1. IMP <=> Xanthosine 5'-phosphate. IMP + NAD+ + H2O <=> Xanthosine 5'-phosphate + NADH + H+ (R01130, EC 1.1.1.205). Catalysed by IMP dehydrogenase: CP983_17030, guaB (CP983_17035).
2. Xanthosine 5'-phosphate <=> GMP. ATP + Xanthosine 5'-phosphate + Ammonia <=> AMP + Diphosphate + GMP (R01230, EC 6.3.5.2). Catalysed by GMP synthase (glutamine-hydrolysing): CP983_16955. Alternatively: ATP + Xanthosine 5'-phosphate + L-Glutamine + H2O <=> AMP + Diphosphate + GMP + L-Glutamate (R01231, EC 6.3.5.2). Catalysed by GMP synthase (glutamine-hydrolysing): CP983_16955.
3. GMP <=> GDP. ATP + GMP <=> ADP + GDP (R00332, EC 2.7.4.8). Catalysed by guanylate kinase: CP983_35800.
4. GDP <=> GTP. ATP + GDP <=> ADP + GTP (R00330, EC 2.7.4.6). Catalysed by nucleoside-diphosphate kinase: CP983_28520.

## Pyrimidine ribonucleotide biosynthesis, UMP => UDP/UTP,CDP/CTP (module M00052, complete in this genome)
1. UMP <=> UDP. ATP + UMP <=> ADP + UDP (R00158, EC 2.7.4.22). Catalysed by uridylate kinase: CP983_12515.
2. UDP <=> UTP. ATP + UDP <=> ADP + UTP (R00156, EC 2.7.4.6). Catalysed by nucleoside-diphosphate kinase: CP983_28520.
3. UTP <=> CTP. ATP + UTP + Ammonia <=> ADP + Orthophosphate + CTP (R00571, EC 6.3.4.2). Catalysed by CTP synthase: CP983_33935. Alternatively: ATP + UTP + L-Glutamine + H2O <=> ADP + Orthophosphate + CTP + L-Glutamate (R00573, EC 6.3.4.2). Catalysed by CTP synthase: CP983_33935.
4. CTP <=> CDP. ATP + CDP <=> ADP + CTP (R00570, EC 2.7.4.6). Catalysed by nucleoside-diphosphate kinase: CP983_28520.

## Ectoine biosynthesis, aspartate => ectoine (module M00033, complete in this genome)
1. L-Aspartate <=> 4-Phospho-L-aspartate. Reaction R00480 (CP983_19780), as in step 1 of module M00016.
2. 4-Phospho-L-aspartate <=> L-Aspartate 4-semialdehyde. Reaction R02291 (CP983_19775, CP983_28245), as in step 2 of module M00016.
3. L-Aspartate 4-semialdehyde <=> L-2,4-Diaminobutanoate. L-Glutamate + L-Aspartate 4-semialdehyde <=> 2-Oxoglutarate + L-2,4-Diaminobutanoate (R06977, EC 2.6.1.76). Catalysed by diaminobutyrate-2-oxoglutarate transaminase: CP983_11555, ectB (CP983_33400).
4. L-2,4-Diaminobutanoate <=> N(gamma)-Acetyldiaminobutyrate. L-2,4-Diaminobutanoate + Acetyl-CoA <=> N(gamma)-Acetyldiaminobutyrate + CoA (R06978, EC 2.3.1.178). Catalysed by L-2,4-diaminobutyric acid acetyltransferase: ectA (CP983_33405).
5. N(gamma)-Acetyldiaminobutyrate <=> Ectoine. N(gamma)-Acetyldiaminobutyrate <=> H2O + Ectoine (R06979, EC 4.2.1.108). Catalysed by L-ectoine synthase: CP983_33395.

## Pantothenate biosynthesis, valine/L-aspartate => pantothenate (module M00119, complete in this genome)
1. L-Valine <=> 3-Methyl-2-oxobutanoic acid. Reaction R01214 (CP983_13035, CP983_35440), as in step 5 of module M00019.
2. 3-Methyl-2-oxobutanoic acid <=> 2-Dehydropantoate. 5,10-Methylenetetrahydrofolate + 3-Methyl-2-oxobutanoic acid + H2O <=> Tetrahydrofolate + 2-Dehydropantoate (R01226, EC 2.1.2.11). Catalysed by 3-methyl-2-oxobutanoate hydroxymethyltransferase: panB (CP983_30980).
3. 2-Dehydropantoate <=> (R)-Pantoate. (R)-Pantoate + NADP+ <=> 2-Dehydropantoate + NADPH + H+ (R02472, EC 1.1.1.169). Catalysed by 2-dehydropantoate 2-reductase: CP983_07680, CP983_09630, CP983_30255.
4. New starting compound: L-Aspartate <=> beta-Alanine. L-Aspartate <=> beta-Alanine + CO2 (R00489, EC 4.1.1.11, 4.1.1.15). Catalysed by aspartate 1-decarboxylase: CP983_05025; glutamate decarboxylase: CP983_19085, CP983_28595.
5. (R)-Pantoate + beta-Alanine <=> Pantothenate. ATP + (R)-Pantoate + beta-Alanine <=> AMP + Diphosphate + Pantothenate (R02473, EC 6.3.2.1). Catalysed by pantoate--beta-alanine ligase: CP983_18925.

## Coenzyme A biosynthesis, pantothenate => CoA (module M00120, complete in this genome)
1. Pantothenate <=> D-4'-Phosphopantothenate. ATP + Pantothenate <=> ADP + D-4'-Phosphopantothenate (R03018, EC 2.7.1.33). Catalysed by type I pantothenate kinase: CP983_17210; type III pantothenate kinase: CP983_18910.
2. D-4'-Phosphopantothenate <=> (R)-4'-Phosphopantothenoyl-L-cysteine. CTP + D-4'-Phosphopantothenate + L-Cysteine <=> CMP + Diphosphate + (R)-4'-Phosphopantothenoyl-L-cysteine (R04231, EC 6.3.2.5). Catalysed by phosphopantothenoylcysteine decarboxylase / phosphopantothenate---cysteine ligase: coaBC (CP983_35810).
3. (R)-4'-Phosphopantothenoyl-L-cysteine <=> Pantetheine 4'-phosphate. (R)-4'-Phosphopantothenoyl-L-cysteine <=> Pantetheine 4'-phosphate + CO2 (R03269, EC 4.1.1.36). Catalysed by phosphopantothenoylcysteine decarboxylase / phosphopantothenate---cysteine ligase: coaBC.
4. Pantetheine 4'-phosphate <=> Dephospho-CoA. ATP + Pantetheine 4'-phosphate <=> Diphosphate + Dephospho-CoA (R03035, EC 2.7.7.3). Catalysed by pantetheine-phosphate adenylyltransferase: CP983_12740.
5. Dephospho-CoA <=> CoA. ATP + Dephospho-CoA <=> ADP + CoA (R00130, EC 2.7.1.24). Catalysed by dephospho-CoA kinase: CP983_32445.

## Biotin biosynthesis, pimeloyl-ACP/CoA => biotin (module M00123, complete in this genome)
1. Pimeloyl-[acyl-carrier protein] <=> 8-Amino-7-oxononanoate. Pimeloyl-[acyl-carrier protein] + L-Alanine <=> 8-Amino-7-oxononanoate + Acyl-carrier protein + CO2 (R10124, EC 2.3.1.47). Catalysed by 8-amino-7-oxononanoate synthase: CP983_37145.
2. New starting compound: Pimeloyl-CoA <=> 8-Amino-7-oxononanoate. Pimeloyl-CoA + L-Alanine <=> 8-Amino-7-oxononanoate + CoA + CO2 (R03210, EC 2.3.1.47). Catalysed by 8-amino-7-oxononanoate synthase: CP983_37145.
3. 8-Amino-7-oxononanoate <=> 7,8-Diaminononanoate. S-Adenosyl-L-methionine + 8-Amino-7-oxononanoate <=> S-Adenosyl-4-methylthio-2-oxobutanoate + 7,8-Diaminononanoate (R03231, EC 2.6.1.62). Catalysed by adenosylmethionine---8-amino-7-oxononanoate aminotransferase: CP983_37135.
4. 7,8-Diaminononanoate <=> Dethiobiotin. ATP + 7,8-Diaminononanoate + CO2 <=> ADP + Orthophosphate + Dethiobiotin (R03182, EC 6.3.3.3). Catalysed by dethiobiotin synthetase: bioD (CP983_37130).
5. Dethiobiotin <=> Biotin. Dethiobiotin + Sulfur donor + 2 S-Adenosyl-L-methionine + 2 e- + 2 H+ <=> Biotin + 2 L-Methionine + 2 5'-Deoxyadenosine (R01078, EC 2.8.1.6). Catalysed by biotin synthase: bioB (CP983_37140).

## Assimilatory sulfate reduction, sulfate => H2S (module M00176, complete in this genome)
1. Sulfate <=> Adenylyl sulfate. ATP + Sulfate <=> Diphosphate + Adenylyl sulfate (R00529, EC 2.7.7.4). Catalysed by sulfate adenylyltransferase subunit 1: CP983_09595, CP983_10705; sulfate adenylyltransferase subunit 2: cysD (CP983_09590), cysD (CP983_10700).
2. Adenylyl sulfate <=> 3'-Phosphoadenylyl sulfate. ATP + Adenylyl sulfate <=> ADP + 3'-Phosphoadenylyl sulfate (R00509, EC 2.7.1.25). Catalysed by adenylylsulfate kinase: cysC (CP983_09585), cysC (CP983_10695).
3. 3'-Phosphoadenylyl sulfate <=> Sulfite. Thioredoxin + 3'-Phosphoadenylyl sulfate <=> Thioredoxin disulfide + Sulfite + Adenosine 3',5'-bisphosphate (R02021, EC 1.8.4.8). Catalysed by phosphoadenosine phosphosulfate reductase: CP983_09580.
4. Sulfite <=> Hydrogen sulfide. Hydrogen sulfide + 3 NADP+ + 3 H2O <=> Sulfite + 3 NADPH + 3 H+ (R00858, EC 1.8.1.2). Catalysed by sulfite reductase (NADPH) flavoprotein alpha-component: CP983_10780. Alternatively: Hydrogen sulfide + 6 Oxidized ferredoxin + 3 H2O <=> Sulfite + 6 Reduced ferredoxin + 6 H+ (R00859, EC 1.8.7.1). Catalysed by sulfite reductase (ferredoxin): CP983_09570.

## GABA (gamma-Aminobutyrate) shunt (module M00027, complete in this genome)
1. L-Glutamate <=> 4-Aminobutanoate. L-Glutamate <=> 4-Aminobutanoate + CO2 (R00261, EC 4.1.1.15). Catalysed by glutamate decarboxylase: CP983_19085, CP983_28595.
2. 4-Aminobutanoate <=> Succinate semialdehyde. 4-Aminobutanoate + 2-Oxoglutarate <=> Succinate semialdehyde + L-Glutamate (R01648, EC 2.6.1.19). Catalysed by 4-aminobutyrate aminotransferase: CP983_08595; 4-aminobutyrate aminotransferase / (S)-3-amino-2-methylpropionate transaminase / 5-aminovalerate transaminase: gabT (CP983_12335).
3. Succinate semialdehyde <=> Succinate. Succinate semialdehyde + NAD+ + H2O <=> Succinate + NADH + H+ (R00713, EC 1.2.1.16). Catalysed by succinate-semialdehyde dehydrogenase / glutarate-semialdehyde dehydrogenase: CP983_06210, CP983_16980, CP983_37345. Alternatively: Succinate semialdehyde + NADP+ + H2O <=> Succinate + NADPH + H+ (R00714, EC 1.2.1.16, 1.2.1.79). Catalysed by succinate-semialdehyde dehydrogenase / glutarate-semialdehyde dehydrogenase: CP983_06210, CP983_16980, CP983_37345.

## Adenine ribonucleotide biosynthesis, IMP => ADP,ATP (module M00049, complete in this genome)
1. IMP <=> N6-(1,2-Dicarboxyethyl)-AMP. GTP + IMP + L-Aspartate <=> GDP + Orthophosphate + N6-(1,2-Dicarboxyethyl)-AMP (R01135, EC 6.3.4.4). Catalysed by adenylosuccinate synthase: CP983_19945.
2. N6-(1,2-Dicarboxyethyl)-AMP <=> AMP. N6-(1,2-Dicarboxyethyl)-AMP <=> Fumarate + AMP (R01083, EC 4.3.2.2). Catalysed by adenylosuccinate lyase: CP983_37050.
3. AMP <=> ADP. ATP + AMP <=> 2 ADP (R00127, EC 2.7.4.3). Catalysed by adenylate kinase: CP983_17315.
4. ADP <=> ATP. ATP + NDP <=> ADP + Nucleoside triphosphate (R00331, EC 2.7.4.6). Catalysed by nucleoside-diphosphate kinase: CP983_28520.
